997873.77 (emmamglass/PATHGENN): Glucosinolate biosynthesis
Organism: Bacteroides caccae CL03T12C61
6 reactions and 1 gene.
The model file names no subsystems; reactions are grouped by the subsystem or pathway that their identifiers have in BiGG, VMH, KEGG or MetaCyc, so a group may be only a fragment of its pathway.
Gene identifiers with a prefix, such as bcac:CGC64_17210, appear to be sequence matches in KEGG and can belong to other species.

reaction | equation | compartment | EC | gene rule | PMID
2-(2'-methylthio)ethylmalate hydroxymutase | 2-(2'-Methylthio)ethylmalate <-> 3-(2'-Methylthio)ethylmalate | cytosol | 5.4.4.- | bcac:CGC64_17210 | -
2-(3'-methylthio)heptylmalate hydroxymutase | 2-(7'-Methylthio)heptylmalate <-> 3-(7'-Methylthio)heptylmalate | cytosol | 5.4.4.- | bcac:CGC64_17210 | -
2-(3'-methylthio)butylmalate hydroxymutase | 2-(4'-Methylthio)butylmalate <-> 3-(4'-Methylthio)butylmalate | cytosol | 5.4.4.- | bcac:CGC64_17210 | -
2-(3'-methylthio)pentylmalate hydroxymutase | 2-(5'-Methylthio)pentylmalate <-> 3-(5'-Methylthio)pentylmalate | cytosol | 5.4.4.- | bcac:CGC64_17210 | -
2-(3'-methylthio)hexylmalate hydroxymutase | 2-(6'-Methylthio)hexylmalate <-> 3-(6'-Methylthio)hexylmalate | cytosol | 5.4.4.- | bcac:CGC64_17210 | -
2-(3'-methylthio)propylmalate hydroxymutase | 2-(3'-Methylthio)propylmalate <-> 3-(3'-Methylthio)propylmalate | cytosol | 5.4.4.- | bcac:CGC64_17210 | -